One subsystem of Generated by homology with MetaCyc database (JunGeng/Microbiota-D3), a genome-scale metabolic model of Lachnospiraceae bacterium: 4 reactions and 7 genes.

1. glycerate 2-kinase, EC 2.7.1.165
   ATP + (R)-glycerate → 2-phospho-D-glycerate + ADP + H+  (system)
   Genes: WP_009254251.1 or WP_009255255.1 or WP_025485424.1
   Rhea 27378; KEGG R08572

2. enolase;phosphoglycerate enolase;phosphopyruvate hydratase, EC 4.2.1.11
   2-phospho-D-glycerate ⇌ phosphoenolpyruvate + H2O  (system)
   Genes: WP_009251089.1 or WP_009252897.1
   Rhea 10167; KEGG R00658

3. pyruvate kinase, EC 2.7.1.40
   ADP + phosphoenolpyruvate + H+ → ATP + pyruvate  (system)
   Genes: WP_009254865.1
   Rhea 18157; KEGG R00200

4. pyruvate synthase;pyruvate:ferredoxin oxidoreductase;pyruvate ferredoxin oxidoreductase;pyruvate-ferredoxin oxidoreductase, EC 1.2.7.1
   CoA + 2 Oxidized-ferredoxins + pyruvate ⇌ acetyl-CoA + CO2 + H+ + 2 Reduced-ferredoxins  (system)
   Genes: WP_009250725.1
   Rhea 12768; KEGG R01196

Subsystem: Entner-Doudoroff pathway II (non-phosphorylative)